A KEGG organism pathway
Organism: Pseudomonas sp. Os17 (Prokaryotes > Bacteria > other Gammaproteobacteria > Pseudomonas)
Genes are placed on KEGG's reference pathway by orthology. The organism may not use every step.

## Reaction sequence 1 (genes listed for only part of it)
1) Sulfur-carrier protein => Adenylyl-[sulfur-carrier protein]. Reaction R07459. No gene is listed for this step.
2) Adenylyl-[sulfur-carrier protein] => Thiocarboxy-[sulfur-carrier protein]. [Enzyme]-S-sulfanylcysteine + Adenylyl-[sulfur-carrier protein] + Reduced acceptor <=> AMP + Thiocarboxy-[sulfur-carrier protein] + [Enzyme]-cysteine + Acceptor (R07461, EC 2.8.1.4). Catalysed by tRNA uracil 4-sulfurtransferase: POS17_0378.
3) New starting compound: Glycine => Iminoglycine. Glycine + Oxygen <=> Iminoglycine + Hydrogen peroxide (R07463, EC 1.4.3.19). Catalysed by glycine oxidase: POS17_5274.
4) 1-Deoxy-D-xylulose 5-phosphate + Iminoglycine + Thiocarboxy-[sulfur-carrier protein] => 2-[(2R,5Z)-2-Carboxy-4-methylthiazol-5(2H)-ylidene]ethyl phosphate. 1-Deoxy-D-xylulose 5-phosphate + Iminoglycine + Thiocarboxy-[sulfur-carrier protein] <=> 2-[(2R,5Z)-2-Carboxy-4-methylthiazol-5(2H)-ylidene]ethyl phosphate + Sulfur-carrier protein + 2 H2O (R10247, EC 2.8.1.10). Catalysed by thiazole synthase: thiG (POS17_5796).
5) 2-[(2R,5Z)-2-Carboxy-4-methylthiazol-5(2H)-ylidene]ethyl phosphate => 2-(2-Carboxy-4-methylthiazol-5-yl)ethyl phosphate. Reaction R09977. No gene is listed for this step.
6) New starting compound: Aminoimidazole ribotide => 4-Amino-2-methyl-5-(phosphooxymethyl)pyrimidine. Aminoimidazole ribotide + S-Adenosyl-L-methionine <=> 4-Amino-2-methyl-5-(phosphooxymethyl)pyrimidine + 5'-Deoxyadenosine + L-Methionine + Formate + CO (R03472, EC 4.1.99.17). Catalysed by phosphomethylpyrimidine synthase: POS17_0531.
7) 4-Amino-2-methyl-5-(phosphooxymethyl)pyrimidine => 4-Amino-5-hydroxymethyl-2-methylpyrimidine diphosphate. ATP + 4-Amino-2-methyl-5-(phosphooxymethyl)pyrimidine <=> ADP + 4-Amino-5-hydroxymethyl-2-methylpyrimidine diphosphate (R04509, EC 2.7.4.7). Catalysed by hydroxymethylpyrimidine/phosphomethylpyrimidine kinase: POS17_5385.
8) 4-Amino-5-hydroxymethyl-2-methylpyrimidine diphosphate + 2-(2-Carboxy-4-methylthiazol-5-yl)ethyl phosphate => Thiamin monophosphate. 4-Amino-5-hydroxymethyl-2-methylpyrimidine diphosphate + 2-(2-Carboxy-4-methylthiazol-5-yl)ethyl phosphate <=> Thiamin monophosphate + Diphosphate + CO2 (R10712, EC 2.5.1.3). Catalysed by thiamine-phosphate pyrophosphorylase: thiE (POS17_5386).
9) Thiamin monophosphate => Thiamin diphosphate. ATP + Thiamin monophosphate <=> ADP + Thiamin diphosphate (R00617, EC 2.7.4.16). Catalysed by thiamine-monophosphate kinase: POS17_5466.

## Reaction sequence 2 (genes listed for only part of it)
1) 5-(2-Hydroxyethyl)-4-methylthiazole => 4-Methyl-5-(2-phosphooxyethyl)thiazole. Reaction R04448. No gene is listed for this step.
2) New starting compound: 4-Amino-5-hydroxymethyl-2-methylpyrimidine => 4-Amino-2-methyl-5-(phosphooxymethyl)pyrimidine. ATP + 4-Amino-5-hydroxymethyl-2-methylpyrimidine <=> ADP + 4-Amino-2-methyl-5-(phosphooxymethyl)pyrimidine (R03471, EC 2.7.1.49). Catalysed by hydroxymethylpyrimidine/phosphomethylpyrimidine kinase: POS17_5385.
3) 4-Amino-2-methyl-5-(phosphooxymethyl)pyrimidine => 4-Amino-5-hydroxymethyl-2-methylpyrimidine diphosphate. Reaction R04509 (POS17_5385), as in step 7 of reaction sequence 1.
4) 4-Amino-5-hydroxymethyl-2-methylpyrimidine diphosphate + 4-Methyl-5-(2-phosphooxyethyl)thiazole => Thiamin monophosphate. 4-Amino-5-hydroxymethyl-2-methylpyrimidine diphosphate + 4-Methyl-5-(2-phosphooxyethyl)thiazole <=> Diphosphate + Thiamin monophosphate (R03223, EC 2.5.1.3). Catalysed by thiamine-phosphate pyrophosphorylase: thiE.

## Further reactions
Thiamin monophosphate => Thiamine. Thiamin monophosphate + H2O <=> Thiamine + Orthophosphate (R02135, EC 3.1.3.100). Catalysed by ribosome biogenesis GTPase / thiamine phosphate phosphatase: POS17_0550.
Thiamin diphosphate => Thiamin monophosphate. Thiamin diphosphate + H2O <=> Thiamin monophosphate + Orthophosphate (R00615, EC 3.6.1.-). Catalysed by ribosome biogenesis GTPase / thiamine phosphate phosphatase: POS17_0550.
Thiamin diphosphate => Thiamin triphosphate. Thiamin diphosphate + ADP <=> Thiamin triphosphate + AMP (R11319, EC 2.7.4.3). Catalysed by adenylate kinase: adk (POS17_1152).
D-Glyceraldehyde 3-phosphate + Pyruvate => 1-Deoxy-D-xylulose 5-phosphate. Pyruvate + D-Glyceraldehyde 3-phosphate <=> 1-Deoxy-D-xylulose 5-phosphate + CO2 (R05636, EC 2.2.1.7). Catalysed by 1-deoxy-D-xylulose-5-phosphate synthase: POS17_5457.
[Enzyme]-cysteine + L-Cysteine => [Enzyme]-S-sulfanylcysteine. [Enzyme]-cysteine + L-Cysteine <=> [Enzyme]-S-sulfanylcysteine + L-Alanine (R07460, EC 2.8.1.7). Catalysed by cysteine desulfurase: POS17_4239, POS17_4944.

This pathway is Thiamine metabolism - Pseudomonas sp. Os17.
KEGG pathway psos00730
Class: Metabolism > Metabolism of cofactors and vitamins
